One subsystem of 28111.0 (lanl/friendlyNets), a genome-scale metabolic model of Bacteroides eggerthii: 59 reactions and 40 genes.
The model file names no subsystems; reactions are grouped by the subsystem or pathway that their identifiers have in BiGG, VMH, KEGG or MetaCyc, so a group may be only a fragment of its pathway.

reaction | equation | compartment | EC | gene rule | PMID
XTP pyrophosphohydrolase | XTP + H2O -> XMP + PPi + 2 H+ | cytosol | 3.6.1.-, 3.6.1.19, 3.6.1.66 | QRQ49205.1 | -
Xanthosine-5'-phosphate:L-glutamine amido-ligase (AMP-forming) | H2O + ATP + L-Glutamine + XMP -> PPi + AMP + L-Glutamate + 3 H+ + GMP | cytosol | 6.3.5.2 | QRQ48316.1 or QRQ48316.1 | -
Guanosine 5'-monophosphate phosphohydrolase | GMP + H2O -> Guanosine + Phosphate | cytosol | 3.1.3.5 | QRQ48903.1 or QRQ48902.1 or QRQ47341.1 or QRQ48684.1 | -
guanosine:phosphate alpha-D-ribosyltransferase | Phosphate + Guanosine <-> Guanine + Ribose 1-phosphate | cytosol | 2.4.2.1, 2.4.2.15 | QRQ50024.1 or QRQ48148.1 | -
GMP:diphosphate 5-phospho-alpha-D-ribosyltransferase | PRPP + Guanine -> PPi + H+ + GMP | cytosol | 2.4.2.22, 2.4.2.7, 2.4.2.8 | QRQ48580.1 | -
ATP:GMP phosphotransferase | ATP + H+ + GMP <-> ADP + GDP | cytosol | 2.7.4.8 | QRQ49900.1 | -
Deoxyguanosine:orthophosphate ribosyltransferase | Phosphate + Deoxyguanosine <-> Guanine + deoxyribose-1-phosphate | cytosol | 2.4.2.1, 2.4.2.4 | QRQ50024.1 or QRQ48148.1 | -
Guanine aminohydrolase | H2O + H+ + Guanine -> NH3 + XAN | cytosol | 3.5.4.3 | QRQ50422.1 | -
Xanthosine:orthophosphate ribosyltransferase | Phosphate + Xanthosine <-> XAN + Ribose 1-phosphate | cytosol | 2.4.2.-, 2.4.2.1 | QRQ50024.1 or QRQ48148.1 | -
inosine:phosphate alpha-D-ribosyltransferase | Inosine + Phosphate <-> Ribose 1-phosphate + HYXN | cytosol | 2.4.2.1, 2.4.2.15 | QRQ50024.1 or QRQ48148.1 | -
IMP:diphosphate phospho-D-ribosyltransferase | PRPP + HYXN -> IMP + PPi + H+ | cytosol | 2.4.2.8 | QRQ48580.1 | -
IMP:L-aspartate ligase (GDP-forming) | GTP + L-Aspartate + IMP -> Phosphate + GDP + 2 H+ + Adenylosuccinate | cytosol | 6.3.4.4 | QRQ50112.1 | -
N6-(1,2-dicarboxyethyl)AMP AMP-lyase (fumarate-forming) | Adenylosuccinate <-> Fumarate + AMP | cytosol | 4.3.2.2 | QRQ49610.1 or QRQ49610.1 | -
1-(5'-Phosphoribosyl)-5-amino-4-(N-succinocarboxamide)-imidazole AMP-lyase | SAICAR <-> H+ + Fumarate + AICAR | cytosol | 4.3.2.2 | QRQ49610.1 | -
1-(5'-Phosphoribosyl)-5-amino-4-imidazolecarboxamide:pyrophosphate phosphoribosyltransferase | AICAR + PPi + H+ <-> 5-Amino-4-imidazolecarboxyamide + PRPP | cytosol | 2.4.2.7 | QRQ49190.1 | -
AMP:diphosphate phospho-D-ribosyltransferase | PRPP + Adenine -> PPi + AMP + H+ | cytosol | 2.4.2.7, 2.4.2.8 | QRQ49190.1 | -
5-phosphoribosylamine:diphosphate phospho-alpha-D-ribosyltransferase (glutamate-amidating) | H2O + L-Glutamine + PRPP -> 5-Phosphoribosylamine + PPi + L-Glutamate + H+ | cytosol | 2.4.2.14 | QRQ47808.1 or QRQ48132.1 | -
5-Phospho-D-ribosylamine:glycine ligase (ADP-forming) | ATP + Glycine + 5-Phosphoribosylamine -> ADP + Phosphate + H+ + GAR | cytosol | 6.3.4.13 | QRQ49273.1 | -
10-Formyltetrahydrofolate:5'-phosphoribosylglycinamide formyltransferase | 10-Formyltetrahydrofolate + GAR <-> H+ + Tetrahydrofolate + N-Formyl-GAR | cytosol | 2.1.2.2 | QRQ49138.1 | -
10-Formyltetrahydrofolate:5'-phosphoribosyl-5-amino-4-imidazolecarboxamide formyltransferase | 10-Formyltetrahydrofolate + AICAR <-> Tetrahydrofolate + FAICAR | cytosol | 2.1.2.3 | QRQ48678.1 or QRQ48809.1 | -
IMP 1,2-hydrolase (decyclizing) | H2O + IMP <-> FAICAR | cytosol | 2.1.2.3, 3.5.4.10 | QRQ48809.1 | -
5'-Phosphoribosylformylglycinamide:L-glutamine amido-ligase (ADP-forming) | H2O + ATP + L-Glutamine + N-Formyl-GAR -> ADP + Phosphate + L-Glutamate + H+ + 5'-Phosphoribosylformylglycinamidine | cytosol | 6.3.5.3 | QRQ50138.1 and QRQ50138.1 | -
2-(Formamido)-N1-(5-phosphoribosyl)acetamidine cyclo-ligase (ADP-forming) | 5'-Phosphoribosylformylglycinamidine + ATP -> AIR + ADP + Phosphate + H+ | cytosol | 6.3.3.1 | QRQ48593.1 | -
Inosine 5'-monophosphate phosphohydrolase | H2O + IMP -> Phosphate + Inosine | cytosol | 3.1.3.5, 3.1.3.99 | QRQ48684.1 or QRQ48903.1 or QRQ48902.1 or QRQ47341.1 | -
IMP:NAD+ oxidoreductase | H2O + NAD + IMP <-> NADH + H+ + XMP | cytosol | 1.1.1.205 | QRQ49599.1 | -
Xanthosine 5'-phosphate phosphohydrolase | H2O + XMP -> Xanthosine + Phosphate | cytosol | 3.1.3.5 | QRQ48903.1 or QRQ48902.1 or QRQ47341.1 or QRQ48684.1 | -
Deoxyinosine:orthophosphate ribosyltransferase | Phosphate + Deoxyinosine <-> HYXN + deoxyribose-1-phosphate | cytosol | 2.4.2.1, 2.4.2.4 | QRQ50024.1 or QRQ48148.1 | -
Deoxyadenosine:orthophosphate ribosyltransferase | Phosphate + Deoxyadenosine <-> deoxyribose-1-phosphate + Adenine | cytosol | 2.4.2.1 | QRQ50024.1 or QRQ48148.1 | -
AMP phosphoribohydrolase | H2O + AMP <-> ribose-5-phosphate + Adenine | cytosol | 3.2.2.4 | QRQ47671.1 | -
Adenosine:phosphate alpha-D-ribosyltransferase | Phosphate + Adenosine <-> Adenine + Ribose 1-phosphate | cytosol | 2.4.2.1 | QRQ50024.1 or QRQ48148.1 | -
guanosine-3',5'-bis(diphosphate) 3'-diphosphohydrolase | Guanosine 3',5'-bis(diphosphate) + H2O -> PPi + GDP | cytosol | 3.1.7.2 | QRQ48691.1 | -
Inosine 5'-triphosphate pyrophosphohydrolase | ITP + H2O -> PPi + 2 H+ + IMP | cytosol | 3.6.1.-, 3.6.1.19, 3.6.1.8 | QRQ49205.1 | -
ATP:AMP phosphotransferase | ATP + AMP + H+ <-> 2 ADP | cytosol | 2.7.4.3 | QRQ48581.1 | -
2'-Deoxyguanosine 5'-triphosphate:oxydized-thioredoxin 2'-oxidoreductase | GTP + trdrd -> H2O + dGTP + trdox | cytosol | 1.17.4.2 | QRQ47864.1 | -
dGTP:pyruvate 2-O-phosphotransferase | dGTP + Pyruvate <-> dGDP + Phosphoenolpyruvate + H+ | cytosol | 2.7.1.40 | QRQ49373.1 | -
dATP:pyruvate 2-O-phosphotransferase | Pyruvate + dATP <-> Phosphoenolpyruvate + H+ + dADP | cytosol | 2.7.1.40 | QRQ49373.1 | -
ATP:dAMP phosphotransferase | dAMP + ATP + H+ <-> ADP + dADP | cytosol | 2.7.4.11, 2.7.4.3 | QRQ48581.1 | -
ATP:(d)GMP phosphotransferase | ATP + H+ + dGMP <-> ADP + dGDP | cytosol | 2.7.4.12, 2.7.4.8 | QRQ49900.1 | -
2'-Deoxyguanosine 5'-triphosphate diphosphohydrolase | H2O + dGTP -> PPi + 2 H+ + dGMP | cytosol | 3.6.1.-, 3.6.1.19 | QRQ48245.1 | -
2'-Deoxyguanosine 5'-monophosphate phosphohydrolase | dGMP + H2O -> Deoxyguanosine + Phosphate | cytosol | 3.1.3.5 | QRQ48684.1 or QRQ48903.1 or QRQ48902.1 or QRQ47341.1 | -
Adenosine 5'-monophosphate phosphohydrolase | H2O + AMP -> Phosphate + Adenosine | cytosol | 3.1.3.5 | QRQ48684.1 or QRQ48903.1 or QRQ48902.1 or QRQ47341.1 | -
5-carboxyamino-1-(5-phospho-D-ribosyl)imidazole carboxymutase | 5-phosphoribosyl-5-carboxyaminoimidazole <-> 5'-Phosphoribosyl-4-carboxy-5-aminoimidazole | cytosol | 5.4.99.18 | QRQ49464.1 | -
1-(5-Phosphoribosyl)-5-amino-4-carboxyimidazole:L-aspartate ligase (ADP-forming) | 5'-Phosphoribosyl-4-carboxy-5-aminoimidazole + ATP + L-Aspartate -> SAICAR + ADP + Phosphate + H+ | cytosol | 6.3.2.6 | QRQ48587.1 | -
ADPribose ribophosphohydrolase | ADPribose + H2O -> AMP + 2 H+ + ribose-5-phosphate | cytosol | 3.6.1.-, 3.6.1.13, 3.6.1.21 | QRQ49819.1 | -
ATP:sulfate adenylyltransferase | ATP + Sulfate -> PPi + APS | cytosol | 2.7.7.4 | QRQ48029.1 or QRQ48030.1 | -
ATP:adenylylsulfate 3'-phosphotransferase | ATP + APS -> 3-phosphoadenylylsulfate + ADP + H+ | cytosol | 2.7.1.25 | QRQ48031.1 | -
GTP:pyruvate 2-O-phosphotransferase | Pyruvate + GTP -> GDP + Phosphoenolpyruvate + H+ | cytosol | 2.7.1.40 | QRQ49373.1 | -
ATP:GTP 3'-diphosphotransferase | ATP + GTP -> Guanosine 5'-triphosphate,3'-diphosphate + AMP + 2 H+ | cytosol | 2.7.6.5 | QRQ48691.1 or QRQ47756.1 | -
2',3'-Cyclic AMP 3'-nucleotidohydrolase | 2',3'-Cyclic AMP + H2O -> 3'-AMP + H+ | cytosol | 3.1.4.16 | QRQ47341.1 | -
2',3'-Cyclic GMP 3'-nucleotidohydrolase | 2',3'-Cyclic GMP + H2O -> Gp + H+ | cytosol | 3.1.4.16 | QRQ47341.1 | -
GTP phosphohydrolase (vesicle-releasing) | H2O + GTP -> Phosphate + GDP + H+ | cytosol | 3.6.1.15, 3.6.1.5, 3.6.5.1 | QRQ48734.1 | -
2'-Deoxyadenosine 5'-monophosphate phosphohydrolase | H2O + dAMP -> Phosphate + Deoxyadenosine | cytosol | 3.1.3.5 | QRQ48903.1 or QRQ48902.1 or QRQ47341.1 or QRQ48684.1 | -
GTP diphosphohydrolase (diphosphate-forming) | H2O + GTP -> PPi + 2 H+ + GMP | cytosol | 3.6.1.19, 3.6.1.8 | QRQ48245.1 | -
2'-Deoxyguanosine 5'-diphosphate:oxidized-thioredoxin 2'-oxidoreductase | GDP + trdrd -> H2O + dGDP + trdox | cytosol | 1.17.4.1 | QRQ48720.1 or QRQ47134.1 or QRQ47135.1 | -
ATP diphosphohydrolase (diphosphate-forming) | H2O + ATP -> PPi + AMP + 2 H+ | cytosol | 3.6.1.8 | QRQ48245.1 | -
2'-Deoxyinosine-5'-triphosphate pyrophosphohydrolase | dITP + H2O -> dIMP + PPi + 2 H+ | cytosol | 3.6.1.-, 3.6.1.19 | QRQ49205.1 | -
2'-Deoxyadenosine 5'-triphosphate:oxydized-thioredoxin 2'-oxidoreductase | ATP + trdrd -> H2O + dATP + trdox | cytosol | 1.17.4.2 | QRQ47864.1 | -
rxn04457 | 5-Hydroxy-2-oxo-4-ureido-2,5-dihydro-1H-imidazole-5-carboxylate -> (R)-Allantoin + CO2 | cytosol | - | - | -
ATP:GDP phosphotransferase | ATP + GDP -> ADP + GTP | cytosol | 2.7.4.6 | - | -

Subsystem: Purine metabolism